One subsystem of L_lactis_310 (DriesClose/Validation-PaRMMoSaHN), a genome-scale metabolic model of an organism or community that the file does not name: 13 reactions and 3 genes.

1. Adenosine aminohydrolase, EC 3.5.4.4
   H2O + H+ + Adenosine => NH3 + Inosine  (cytosol)
   Genes: MAHDIM_02080
   KEGG R01560; MetaNetX MNXR95432

2. inosine:phosphate alpha-D-ribosyltransferase, EC 2.4.2.1
   Phosphate + Inosine <=> Ribose 1-phosphate + HYXN  (cytosol)
   Genes: MAHDIM_05750
   KEGG R01863; MetaNetX MNXR103347

3. Deoxyinosine:orthophosphate ribosyltransferase, EC 2.4.2.2, 2.4.2.4
   Phosphate + Deoxyinosine <=> HYXN + deoxyribose-1-phosphate  (cytosol)
   Genes: MAHDIM_05750 or MAHDIM_07850
   KEGG R02748; MetaNetX MNXR103348

4. Deoxyguanosine:orthophosphate ribosyltransferase, EC 2.4.2.2, 2.4.2.4
   Phosphate + Deoxyguanosine <=> Guanine + deoxyribose-1-phosphate  (cytosol)
   Genes: MAHDIM_05750 or MAHDIM_07850
   KEGG R01969; MetaNetX MNXR103346

5. guanosine:phosphate alpha-D-ribosyltransferase, EC 2.4.2.1
   Phosphate + Guanosine <=> Ribose 1-phosphate + Guanine  (cytosol)
   Genes: MAHDIM_05750
   KEGG R02147; MetaNetX MNXR103345

6. Adenosine:phosphate alpha-D-ribosyltransferase, EC 2.4.2.1
   Phosphate + Adenosine <=> Adenine + Ribose 1-phosphate  (cytosol)
   Genes: MAHDIM_05750
   KEGG R01561; MetaNetX MNXR103343

7. Deoxyadenosine:orthophosphate ribosyltransferase, EC 2.4.2.1
   Phosphate + Deoxyadenosine <=> Adenine + deoxyribose-1-phosphate  (cytosol)
   Genes: MAHDIM_05750
   KEGG R02557; MetaNetX MNXR103344

8. deoxyuridine:orthophosphate 2-deoxy-D-ribosyltransferase, EC 2.4.2.2, 2.4.2.4
   Phosphate + Deoxyuridine <=> Uracil + deoxyribose-1-phosphate  (cytosol)
   Genes: MAHDIM_05750 or MAHDIM_07850
   KEGG R02484; MetaNetX MNXR97818

9. purine-nucleoside:phosphate ribosyltransferase, EC 2.4.2.1
   Phosphate + Nebularine <=> Ribose 1-phosphate + Purine  (cytosol)
   Genes: MAHDIM_05750
   KEGG R08368; MetaNetX MNXR103350

10. N-Ribosylnicotinamide:orthophosphate ribosyltransferase, EC 2.4.2.1
   Phosphate + N-Ribosylnicotinamide => H+ + Ribose 1-phosphate + Nicotinamide  (cytosol)
   Genes: MAHDIM_05750
   KEGG R02294; MetaNetX MNXR103048

11. Nicotinate D-ribonucleoside:orthophosphate ribosyltransferase, EC 2.4.2.1
   Phosphate + Nicotinate D-ribonucleoside => H+ + Ribose 1-phosphate + Niacin  (cytosol)
   Genes: MAHDIM_05750
   KEGG R02295; MetaNetX MNXR102011

12. Xanthosine:orthophosphate ribosyltransferase, EC 2.4.2.1
   Phosphate + Xanthosine => Ribose 1-phosphate + XAN  (cytosol)
   Genes: MAHDIM_05750
   KEGG R02297; MetaNetX MNXR103349

13. Deoxyadenosine aminohydrolase, EC 3.5.4.4
   H2O + H+ + Deoxyadenosine => NH3 + Deoxyinosine  (cytosol)
   Genes: MAHDIM_02080
   KEGG R02556; MetaNetX MNXR97076

Subsystem: purine deoxyribonucleosides degradation II